EMBL GEMs Cellulosimicrobium cellulans PSBB019: Aromatic Compounds Degradation, B Ketoadipate pathway
Organism: Cellulosimicrobium cellulans PSBB019
6 reactions and 2 genes.
The model file names no subsystems; reactions are grouped by the subsystem or pathway that their identifiers have in BiGG, VMH, KEGG or MetaCyc, so a group may be only a fragment of its pathway.

1. Dehydroshikimate dehydratase, EC 4.2.1.118
   3-Dehydroshikimate -> H2O + 3,4-Dihydroxybenzoate  (cytosol)

2. Protocatechuate 3 4 dioxygenase, EC 1.13.11.3
   O2 + 3,4-Dihydroxybenzoate -> 2 H+ + Cis,cis-Butadiene-1,2,4-tricarboxylate  (cytosol)

3. MUCCY kt, EC 5.5.1.2
   H+ + Cis,cis-Butadiene-1,2,4-tricarboxylate -> 4-Carboxymuconolactone  (cytosol)

4. 4CMLCL kt, EC 4.1.1.44
   H+ + 4-Carboxymuconolactone -> CO2 + 5-Oxo-4,5-dihydrofuran-2-acetate  (cytosol)
   Genes: WP_087469410.1

5. 3-oxoadipate enol-lactone hydrolase, EC 3.1.1.24
   H2O + 5-Oxo-4,5-dihydrofuran-2-acetate -> H+ + 3-Oxoadipate  (cytosol)
   Genes: WP_087472131.1

6. 3-oxoadipate CoA-transferase, EC 2.8.3.6
   Succinyl-CoA + 3-Oxoadipate -> 3-Oxoadipyl-CoA + Succinate  (cytosol)